Path2Models BMID000000140922: Novobiocin biosynthesis
Organism: Thermococcus sp. (strain CGMCC 1.5172 / 4557)
1 reaction and 2 genes.
The model assigns no subsystems; reactions are grouped by the KEGG pathway of their KEGG reaction, so a group may be only a fragment of its pathway. Arrows are two-way because the pipeline did not curate directions.

- 2-oxoglutarate + L-tyrosine zwitterion <=> 3-(4-hydroxyphenyl)pyruvate + L-glutamate in the intracellular. L-tyrosine:2-oxoglutarate aminotransferase (EC 2.6.1.1, 2.6.1.5, 2.6.1.57, 2.6.1.9), encoded by GQS_RS09390 [GQS_09360] or GQS_RS01500 [GQS_01540].